Cofactor and Prosthetic Group Metabolism in an organism or community that the file does not name
Subsystem of SRR9205603.asm1 (Gibbons-Lab/2021_microbiome_course_data), a genome-scale metabolic model of an organism or community that the file does not name. It holds 22 reactions and 26 genes.
The model file names no subsystems; reactions are grouped by the subsystem or pathway that their identifiers have in BiGG, VMH, KEGG or MetaCyc, so a group may be only a fragment of its pathway.

1. Alkaline phosphatase (Dihydroneopterin)
   2-Amino-4-hydroxy-6-(erythro-1,2,3-trihydroxypropyl)dihydropteridine triphosphate + 3 H2O => Dihydroneopterin + 2 H+ + 3 Phosphate  (cytosol)
   Genes: k141_111_72

2. GTP cyclohydrolase II
   GTP + 3 H2O => 2 5 Diamino 6 hydroxy 4 5 phosphoribosylamino pyrimidine + Formate + 2 H+ + Diphosphate  (cytosol)
   Genes: k141_86_201

3. ATP:GTP 3'-diphosphotransferase, EC 2.7.6.5
   ATP + GTP => AMP + Guanosine 3'-diphosphate 5'-triphosphate + H+  (cytosol)
   Genes: k141_66_10

4. 6-hydroxymethyl-dihydropterin pyrophosphokinase
   6-hydroxymethyl dihydropterin + ATP => 6-hydroxymethyl-dihydropterin pyrophosphate + AMP + H+  (cytosol)
   Genes: k141_76_4

5. Lipoate-ATP adenylate transferase
   ATP + H+ + Lipoate => Lipoyl-AMP + Diphosphate  (cytosol)
   Genes: k141_59_117

6. Mevalonate kinase (atp)
   ATP + R Mevalonate => R 5 Phosphomevalonate + ADP + H+  (cytosol)
   Genes: k141_106_78

7. Nicotinamide ribonucleotide phosphohydrolase
   H2O + NMN => Phosphate + N Ribosylnicotinamide  (cytosol)
   Genes: k141_32_12

8. Purine-nucleoside phosphorylase
   Phosphate + N Ribosylnicotinamide <=> Nicotinamide + Alpha-D-Ribose 1-phosphate + H+  (cytosol)
   Genes: k141_69_37

9. Nucleotide phosphatase
   Nicotinate D-ribonucleoside + Phosphate <=> Nicotinate + Alpha-D-Ribose 1-phosphate + H+  (cytosol)
   Genes: k141_69_37

10. Pantothenate synthase
   Beta-Alanine + ATP + (R)-Pantoate => AMP + (R)-Pantothenate + Diphosphate + H+  (cytosol)
   Genes: k141_140_45

11. Phosphopantothenate-cysteine ligase
   D-4'-Phosphopantothenate + CTP + L-Cysteine => N-((R)-4-Phosphopantothenoyl)-L-cysteine + CMP + Diphosphate + H+  (cytosol)
   Genes: k141_82_6

12. Pyridoxal kinase
   ATP + Pyridoxal => ADP + Pyridoxal 5'-phosphate + H+  (cytosol)
   Genes: k141_100_24

13. Riboflavin kinase
   ATP + Riboflavin C17H20N4O6 => ADP + FMN C17H19N4O9P + H+  (cytosol)
   Genes: k141_32_50

14. FMN adenylyltransferase
   ATP + FMN C17H19N4O9P + H+ => FAD + Diphosphate  (cytosol)
   Genes: k141_32_50

15. Riboflavin synthase
   4-(1-D-Ribitylamino)-5-aminouracil + 3,4-dihydroxy-2-butanone 4-phosphate => 6,7-Dimethyl-8-(1-D-ribityl)lumazine + 2 H2O + Phosphate  (cytosol)
   Genes: k141_140_24

16. Staphyloferrin A Mediated Iron Acquisition
   Fe2+ + Staphyloferrin A <=> Iron bound extracellular staphyloferrin A  (extracellular space)
   Genes: k141_146_48

17. Staphyloferrin B Mediated Iron Acquisition
   Fe2+ + Staphyloferrin B <=> Iron bound extracellular staphyloferrin B  (extracellular space)
   Genes: k141_146_48

18. Superoxide dismutase
   2 Superoxide anion + 2 H+ => Hydrogen peroxide + O2  (cytosol)
   Genes: k141_48_27

19. Hydrogen peroxide reductase (thioredoxin), EC 1.11.1.15, 1.11.1.16
   Hydrogen peroxide + Reduced thioredoxin => 2 H2O + Oxidized thioredoxin  (cytosol)
   Genes: k141_109_77 or k141_120_22 or k141_22_10 or k141_59_155 or k141_86_68 or (k141_109_77 and k141_120_22) or (k141_120_22 and k141_59_155) or (k141_59_155 and k141_7_7) or (k141_7_7 and k141_86_68) or (k141_109_76 and k141_109_77 and k141_86_68) or (k141_109_77 and k141_120_22 and k141_59_155)

20. Glycine-cleavage complex
   GcvH N6-(lipoyl)lysine + Glycine + H+ => CO2 + S-Aminomethyldihydrolipoylprotein (gcvH)  (cytosol)
   Genes: k141_141_147 and k141_32_36

21. Glycine cleavage complex
   S-Aminomethyldihydrolipoylprotein (gcvH) + 5,6,7,8-Tetrahydrofolate => Dihydrolipolprotein (gcvH) + 5,10-Methylenetetrahydrofolate + Ammonium  (cytosol)
   Genes: k141_32_36 and k141_69_18

22. Glycine-cleavage complex
   Dihydrolipolprotein (gcvH) + NAD+ <=> GcvH N6-(lipoyl)lysine + H+ + NADH  (cytosol)
   Genes: k141_32_36 and k141_59_118

Genes: k141_111_72, k141_32_50, k141_141_147, k141_32_36, k141_69_18, k141_59_118, k141_86_201, k141_66_10, k141_76_4, k141_59_117, k141_106_78, k141_32_12, k141_69_37, k141_140_45, k141_82_6, k141_100_24, k141_140_24, k141_146_48, k141_48_27, k141_109_77, k141_120_22, k141_22_10, k141_59_155, k141_86_68, k141_7_7, k141_109_76